Pathway: Aminobenzoate degradation - Psychrobacter sp. KH172YL61
KEGG pathway pky00627
Organism: Psychrobacter sp. KH172YL61 (Prokaryotes > Bacteria > other Gammaproteobacteria > Psychrobacter)
The steps and any description are KEGG's general ones. This genome's genes are matched to them by orthology.
Class: Metabolism > Xenobiotics biodegradation and metabolism

## Reactions
- Thiobenzamide => Thiobenzamide S-oxide. Thiobenzamide + Oxygen + NADPH + H+ <=> Thiobenzamide S-oxide + NADP+ + H2O (R07836, EC 1.14.13.-). Catalysed by monooxygenase: PKHYL_37510.
- Thiobenzamide S-oxide => Thiobenzamide S,S-dioxide. Thiobenzamide S-oxide + NADPH + H+ + Oxygen <=> Thiobenzamide S,S-dioxide + NADP+ + H2O (R07837, EC 1.14.13.-). Catalysed by monooxygenase: PKHYL_37510.
